D-Amino acid metabolism - Candidatus Liberibacter asiaticus Ishi-1
KEGG pathway lat00470
Organism: Candidatus Liberibacter asiaticus Ishi-1 (Prokaryotes > Bacteria > Alphaproteobacteria > Liberibacter)
The steps and any description are KEGG's general ones. This genome's genes are matched to them by orthology.
Only part of this genome's gene assignments is listed here.
Class: Metabolism > Metabolism of other amino acids

Reactions
  L-Alanine <=> D-Alanine (R00401, EC 5.1.1.1). Catalysed by alanine racemase: CGUJ_01090.
  D-Alanine => D-Alanyl-D-alanine. ATP + 2 D-Alanine <=> ADP + Orthophosphate + D-Alanyl-D-alanine (R01150, EC 6.3.2.4). Catalysed by D-alanine-D-alanine ligase: ddl (CGUJ_05430).
  D-Glutamine => D-Glutamate. D-Glutamine + H2O <=> D-Glutamate + Ammonia (R01579, EC 3.5.1.2). Catalysed by glutaminase: glsA (CGUJ_00345); phosphoribosylformylglycinamidine synthase subunit PurQ / glutaminase: purQ (CGUJ_04360).
  D-Glutamate => UDP-N-acetylmuramoyl-L-alanyl-D-glutamate. ATP + UDP-N-acetylmuramoyl-L-alanine + D-Glutamate <=> ADP + Orthophosphate + UDP-N-acetylmuramoyl-L-alanyl-D-glutamate (R02783, EC 6.3.2.9). Catalysed by UDP-N-acetylmuramoylalanine--D-glutamate ligase: murD (CGUJ_05005).
  L-Glutamate <=> D-Glutamate (R00260, EC 5.1.1.3). Catalysed by glutamate racemase: murI (CGUJ_04020).
  LL-2,6-Diaminoheptanedioate <=> meso-2,6-Diaminoheptanedioate (R02735, EC 5.1.1.7). Catalysed by diaminopimelate epimerase: dapF (CGUJ_02985).
  meso-2,6-Diaminoheptanedioate => L-Lysine. meso-2,6-Diaminoheptanedioate <=> L-Lysine + CO2 (R00451, EC 4.1.1.20). Catalysed by diaminopimelate decarboxylase: lysA (CGUJ_01280).
